One subsystem of PlantCoreMetabolism v1.3.0 (lisa-schoenherr/BHAC_C3_C4_model), a genome-scale metabolic model of an organism or community that the file does not name: 5 reactions.

1. TYROSINE-AMINOTRANSFERASE-RXN:Tyrosine aminotransferase, EC 2.6.1.5
   2-KETOGLUTARATE + L-Tyrosine <=> 0.53 H+ + L-Glutamate + P-HYDROXY-PHENYLPYRUVATE  (cytoplasm)

2. 4-HYDROXYPHENYLPYRUVATE-DIOXYGENASE-RXN:NIL, EC 1.13.11.27
   OXYGEN-MOLECULE + P-HYDROXY-PHENYLPYRUVATE => 0.39 H+ + CARBON-DIOXIDE + Homogentisate  (cytoplasm)

3. HOMOGENTISATE-12-DIOXYGENASE-RXN:Homogentisate 1,2-dioxygenase, EC 1.13.11.5
   OXYGEN-MOLECULE + Homogentisate => 4-MALEYL-ACETOACETATE + 0.08 H+  (cytoplasm)

4. MALEYLACETOACETATE-ISOMERASE-RXN:Maleylacetoacetate isomerase, EC 5.2.1.2
   4-MALEYL-ACETOACETATE => 4-FUMARYL-ACETOACETATE  (cytoplasm)

5. FUMARYLACETOACETASE-RXN:Fumarylacetoacetase, EC 3.7.1.2
   4-FUMARYL-ACETOACETATE + H2O => H+ + ACETOACETATE + Fumarate  (cytoplasm)

Subsystem: tyrosinedegradationI